Pantothenate and CoA metabolism in Homo sapiens
Subsystem of blankName (bsc-life/mteapy), a genome-scale metabolic model of Homo sapiens. It holds 25 reactions and 13 genes.

1. ATP:pantothenate 4'-phosphotransferase, EC 2.7.1.33, 2.7.1.34
   ATP + pantetheine -> ADP + H+ + phosphopantetheine  (mitochondria)
   Genes: PANK3 or PANK2 or PANK1
   Evidence: PMID 13163064, 15105273, 15659606

2. [Acyl-carrier-protein] 4'-pantetheine-phosphohydrolase, EC 3.1.4.14
   H+ + mitoApo-[ACP] + phosphopantetheine -> H2O + mitoACP  (mitochondria)
   Evidence: PMID 5553404, 5671058

3. ATP:pantetheine-4'-phosphate adenylyltransferase, EC 2.7.7.3
   ATP + H+ + phosphopantetheine -> dephospho-CoA + PPi  (mitochondria)
   Genes: COASY
   Evidence: PMID 11923312, 11994049, 13163064, 15893380

4. ATP:dephospho-CoA 3'-phosphotransferase, EC 2.7.1.24
   ATP + dephospho-CoA -> ADP + CoA + H+  (mitochondria)
   Genes: COASY
   Evidence: PMID 11923312, 11994049, 13163064, 15893380

5. ATP:pantothenate 4'-phosphotransferase, EC 2.7.1.33
   (R)-4-phosphopantothenoyl-cysteine + ADP + H+ <-> ATP + N-pantothenoylcysteine  (mitochondria)
   Genes: PANK3 or PANK2 or PANK1
   Evidence: PMID 10625688, 13630913, 15105273, 15659606, 16040613

6. N-[(R)-4'-Phosphopantothenoyl]-L-cysteine carboxy-lyase, EC 4.1.1.36
   (R)-4-phosphopantothenoyl-cysteine + H+ -> CO2 + phosphopantetheine  (mitochondria)
   Genes: PPCDC
   Evidence: PMID 11923312, 13630913, 15893380, 4459135, 6061681

7. MAR07731, EC 3.1.3.2
   CoA + H2O -> dephospho-CoA + Pi  (lysosome)
   Genes: ACP2

8. Pantothenate Kinase, Mitochondrial, EC 2.7.1.33
   ATP + pantothenate -> ADP + H+ + D-4-phosphopantothenate  (mitochondria)
   Genes: PANK2
   Evidence: PMID 11479594, 11923312, 12554685

9. Lysosomal Acid Phosphorylase (CoA)
   H2O + CoA -> Pi + dephospho-CoA  (extracellular)

10. Pyrophasphatase (Dephospho Coenzyme A, Extracellular)
   H2O + dephospho-CoA -> AMP + 2 H+ + phosphopantetheine  (extracellular)

11. Phosphatase, Extracellular
   H2O + phosphopantetheine -> Pi + pantetheine  (extracellular)

12. ATP:dephospho-CoA 3'-phosphotransferase, EC 2.7.1.24
   ATP + dephospho-CoA -> ADP + CoA + H+  (cytosol)
   Genes: COASY
   Evidence: PMID 11923312, 11994049, 13163064, 15893380

13. [Acyl-carrier-protein] 4'-pantetheine-phosphohydrolase, EC 3.1.4.14
   [ACP] + H2O -> apo-[ACP] + H+ + phosphopantetheine  (cytosol)
   Evidence: PMID 220505, 5671058

14. CoA:apo-[acyl-carrier-protein] pantetheinephosphotransferase, EC 2.7.8.-
   apo-[ACP] + CoA -> [ACP] + H+ + PAP  (cytosol)
   Genes: AASDHPPT
   Evidence: PMID 12815048, 4561013

15. N-[(R)-4'-Phosphopantothenoyl]-L-cysteine carboxy-lyase, EC 4.1.1.36
   (R)-4-phosphopantothenoyl-cysteine + H+ <-> CO2 + phosphopantetheine  (cytosol)
   Genes: PPCDC
   Evidence: PMID 11923312, 13630913, 15893380, 4459135, 6061681

16. ATP:pantetheine-4'-phosphate adenylyltransferase, EC 2.7.7.3
   ATP + H+ + phosphopantetheine -> dephospho-CoA + PPi  (cytosol)
   Genes: COASY
   Evidence: PMID 11923312, 11994049, 13163064, 15893380

17. Dephospho-CoA nucleotidohydrolase, EC 3.6.1.9
   dephospho-CoA + H2O -> AMP + 2 H+ + phosphopantetheine  (cytosol)
   Genes: ENPP3 or ENPP1
   Evidence: PMID 11579996, 11946484

18. pantetheine-4'-phosphate phosphohydrolase
   H2O + phosphopantetheine -> pantetheine + Pi  (cytosol)
   Genes: PANK4

19. ATP:pantothenate 4'-phosphotransferase, EC 2.7.1.33, 2.7.1.34
   ATP + pantetheine -> ADP + H+ + phosphopantetheine  (cytosol)
   Genes: PANK3 or PANK2 or PANK1
   Evidence: PMID 13163064, 15105273, 15659606

20. (R)-pantetheine amidohydrolase, EC 3.5.1.92
   H2O + pantetheine <-> cysteamine + pantothenate  (cytosol)
   Genes: VNN1 or VNN2
   Evidence: PMID 13163064

21. ATP:pantothenate 4'-phosphotransferase, EC 2.7.1.33
   ATP + pantothenate -> ADP + D-4-phosphopantothenate + H+  (cytosol)
   Genes: PANK3 or PANK2 or PANK1
   Evidence: PMID 10625688, 11923312, 13630913, 15105273, 15659606, 15893380, 16040613, 17242360, 2995137, 2999132, 4337331, 7084227

22. (R)-4'-phosphopantothenate:L-cysteine ligase, EC 6.3.2.5
   CTP + cysteine + D-4-phosphopantothenate -> (R)-4-phosphopantothenoyl-cysteine + CMP + H+ + PPi  (cytosol)
   Genes: PPCS
   Evidence: PMID 11923312, 12906824, 15893380

23. ATP:pantothenate 4'-phosphotransferase, EC 2.7.1.33
   (R)-4-phosphopantothenoyl-cysteine + ADP + H+ <-> ATP + N-pantothenoylcysteine  (cytosol)
   Genes: PANK3 or PANK2 or PANK1
   Evidence: PMID 10625688, 13630913, 15105273, 15659606, 16040613

24. N-((R)-Pantothenoyl)-L-cysteine carboxy-lyase, EC 4.1.1.30
   H+ + N-pantothenoylcysteine -> CO2 + pantetheine  (cytosol)
   Evidence: PMID 13163064

25. Phosphopantothenate-Cysteine Ligase, EC 3.1.3.4
   ATP + cysteine + D-4-phosphopantothenate -> (R)-4-phosphopantothenoyl-cysteine + AMP + H+ + PPi  (cytosol)
   Genes: PPCS